One subsystem of Prokaryote_Universal (emmamglass/reconstructor), a genome-scale metabolic model of an organism or community that the file does not name: 3 reactions.
The model file names no subsystems; reactions are grouped by the subsystem or pathway that their identifiers have in BiGG, VMH, KEGG or MetaCyc, so a group may be only a fragment of its pathway.

reaction | equation | compartment | EC | gene rule | PMID
rxn44742_c | (2E,8E,10E,12E,14E,16E,18E,20E,22E,24E,26E,28E,34E)-2,8,12,16,21,25,29,35-octamethyl-5,32-di(prop-1-en-2-yl)hexatriaconta-2,8,10,12,14,16,18,20,22,24,26,28,34-tridecaene-1,36-diol => (2R,6R,2'R,6'R)-decaprenoxanthin | cytosol | 5.5.1.M9 | - | -
rxn42588_c | UDP-glucose + (2R,6R,2'R,6'R)-decaprenoxanthin <=> UDP + decaprenoxanthin beta-D-glucoside | cytosol | - | - | -
rxn47871_c | UDP-glucose + decaprenoxanthin beta-D-glucoside <=> UDP + decaprenoxanthin di-(beta-D)-glucoside | cytosol | - | - | -

Subsystem: decaprenoxanthin diglucoside biosynthesis